vancomycin resistance II in an organism or community that the file does not name
Subsystem of akk_GCF_026072915.1 (Zhangjyfree/fast-mic-manuscript), a genome-scale metabolic model of an organism or community that the file does not name. It holds 5 reactions and 3 genes.

reaction | equation | compartment | EC | gene rule | PMID
glutamine racemase | L-Glutamine ⇌ D-Glutamine | cytosol | 5.1.1.10, 5.1.1.1 | NZ_AP025943_1_2009 or NZ_AP025943_1_2188 or NZ_AP025943_1_2434 | -
serine racemase | L-Serine ⇌ D-Serine | cytosol | 5.1.1.10, 5.1.1.1 | NZ_AP025943_1_2009 or NZ_AP025943_1_2188 or NZ_AP025943_1_2434 | -
ornithine racemase | Ornithine ⇌ D-Ornithine | cytosol | 5.1.1.10, 5.1.1.1 | NZ_AP025943_1_2009 or NZ_AP025943_1_2188 or NZ_AP025943_1_2434 | -
2-Amino-3-mercaptopropionic acid racemase | L-Cysteine ⇌ D-Cysteine | cytosol | 5.1.1.10, 5.1.1.1 | NZ_AP025943_1_2009 or NZ_AP025943_1_2188 or NZ_AP025943_1_2434 | -
amino-acid racemase | L-Amino acid ⇌ D-Amino acid | cytosol | 5.1.1.10, 5.1.1.1 | NZ_AP025943_1_2009 or NZ_AP025943_1_2188 or NZ_AP025943_1_2434 | -